326523.5 (emmamglass/ProbioticsAndWomensHealth): Porphyrin and chlorophyll metabolism
Organism: Neisseria zoodegmatis
25 reactions and 32 genes.
The model file names no subsystems; reactions are grouped by the subsystem or pathway that their identifiers have in BiGG, VMH, KEGG or MetaCyc, so a group may be only a fragment of its pathway.
Gene identifiers with a prefix, such as saci:Sinac_7157, appear to be sequence matches in KEGG and can belong to other species.

reaction | equation | compartment | EC | gene rule | PMID
Ferroxidase, Iron Ii:Oxygen Oxidoreductase | O2 + 4 Fe2+ + 4 H+ ⇌ 4 fe3 + 2 H2O | cytosol | 1.16.3.1 | saci:Sinac_7157 or mgy:MGMSRv2__0909 or nzo:SAMEA4504057_1088 or nzo:SAMEA4504057_1089 | -
RXN-10642 | UroporphyrinogenI + 4 H+ → CoproporphyrinogenI + 4 CO2 | cytosol | 4.1.1.37 | nzo:SAMEA4504057_1445 | -
FCLT | Protoporphyrin + Fe2+ ⇌ Heme + 2 H+ | cytosol | 4.99.1.1 | nzo:SAMEA4504057_2155 | -
(S)-4-Amino-5-oxopentanoate 4,5-aminomutase | L-Glutamate1-semialdehyde ⇌ 5-Aminolevulinate | cytosol | 5.4.3.8 | nfa:NFA_14400 or nzo:SAMEA4504057_0785 or snr:SNOUR_37845 | -
5-Aminolevulinate hydro-lyase(adding 5-aminolevulinate and | 2 5-Aminolevulinate → Porphobilinogen + 2 H2O + H+ | cytosol | 4.2.1.24 | nzo:SAMEA4504057_1894 | -
(4-[2-carboxyethyl]-3-[carboxymethyl]pyrrol-2-yl)methyltransferase (hydrolysing) | H2O + 4 Porphobilinogen → 4 NH3 + Hydroxymethylbilane | cytosol | 2.5.1.61, 4.3.1.8 | nzo:SAMEA4504057_1533 | -
Hydroxymethylbilane hydro-lyase(cyclizing) | Hydroxymethylbilane ⇌ H2O + UroporphyrinogenIII | cytosol | 4.2.1.75 | nzo:SAMEA4504057_1448 | -
Uroporphyrinogen Iii Decarboxylase | UroporphyrinogenIII + 4 H+ → 4 CO2 + CoproporphyrinogenIII | cytosol | 4.1.1.37 | nzo:SAMEA4504057_1445 | -
Coproporphyrinogen Iii Oxidase | O2 + 2 H+ + CoproporphyrinogenIII → ProtoporphyrinogenIX + 2 H2O + 2 CO2 | cytosol | 1.3.3.3 | nzo:SAMEA4504057_1720 | -
Coproporphyrinogen-Iii:S-Adenosyl-L-Methionine Oxidoreductase(Decarboxylating) | 2 S-Adenosyl-L-methionine + CoproporphyrinogenIII ⇌ 2 5'-Deoxyadenosine + 2 CO2 + 2 L-Methionine + ProtoporphyrinogenIX | cytosol | 1.3.98.3, 1.3.99.22 | nzo:SAMEA4504057_2218 or sth:STH483 | -
Uroporphyrinogen Methyltransferase | 2 S-Adenosyl-L-methionine + UroporphyrinogenIII ⇌ 2 S-Adenosyl-homocysteine + Precorrin 2 + H+ | cytosol | 2.1.1.107 | nzo:SAMEA4504057_1447 or nzo:SAMEA4504057_1668 | -
S-Adenosyl-L-Methionine:Cobalt-Precorrin-5B (C1)-Methyltransferase | Cobalt-precorrin 5B + S-Adenosyl-L-methionine ⇌ Cobalt-precorrin 6 + S-Adenosyl-homocysteine + H+ | cytosol | 2.1.1.195 | pth:PTH_0951 or fpr:FP2_02770 or fpa:FPR_29210 | -
S-adenosyl-L-methionine:precorrin-4 C11 methyltransferase | Precorrin 4 + S-Adenosyl-L-methionine ⇌ Precorrin 5 + S-Adenosyl-homocysteine + H+ | cytosol | 2.1.1.133 | sthr:BXT84_08900 | -
Precorrin-4 C11-Methyltransferase | Cobalt-precorrin 4 + S-Adenosyl-L-methionine ⇌ Cobalt-precorrin 5 + S-Adenosyl-homocysteine | cytosol | 2.1.1.133 | sthr:BXT84_08900 | -
S-Adenosyl-L-methionine:uroporphyrin-III C-methyltransferase | NAD + Precorrin 2 ⇌ Sirohydrochlorin + NADH + 2 H+ | cytosol | 1.3.1.76 | nzo:SAMEA4504057_1668 | -
Sirohydrochlorin Ferrochelatase | Sirohydrochlorin + Fe2+ ⇌ Siroheme + 2 H+ | cytosol | 4.99.1.4 | nzo:SAMEA4504057_1668 | -
Anaerobic Cobalt Chelatase | Co2+ + Sirohydrochlorin ⇌ Cobalt-precorrin 2 + 2 H+ | cytosol | 4.99.1.3 | kal:KALB_1452 | -
CobT | Dimethylbenzimidazole + Nicotinate ribonucleotide ⇌ alpha-Ribazole 5'-phosphate + H+ + Niacin | cytosol | 2.4.2.21 | bpsa:BBU_1201 or bpl:BURPS1106A_1037 | -
alpha-ribazole 5-phosphate phosphatase | H2O + alpha-Ribazole 5'-phosphate → alpha-Ribazole + Phosphate | cytosol | 3.1.3.73 | kre:GWK63_00375 | -
Magnesium-protoporphyrin IX chelatase | Mg + H2O + ATP + Protoporphyrin ⇌ Mg-protoporphyrin IX + ADP + Phosphate + 3 H+ | cytosol | 6.6.1.1 | mka:MK0192 or ntp:CRH09_26210 | -
ATP:cobinamide Cobeta-adenosyltransferase | Cobinamide + ATP ⇌ Triphosphate + Adenosyl cobinamide | cytosol | 2.5.1.17 | hau:Haur_1060 or mgm:Mmc1_0537 or tto:Thethe_02117 | -
ATP:cob(I)yrinic acid-a,c-diamide Cobeta-adenosyltransferase | Cob(I)yrinate diamide + ATP ⇌ Adenosyl cobyrinate diamide + Triphosphate | cytosol | 2.5.1.17 | hau:Haur_1060 or mgm:Mmc1_0537 or tto:Thethe_02117 | -
Atp:Cob(I)Alamin Co-Beta-Adenosyltransferase | Cbl + ATP ⇌ Calomide + Triphosphate | cytosol | 2.5.1.17 | hau:Haur_1060 or mgm:Mmc1_0537 or tto:Thethe_02117 | -
Atp-Dependent Ferredoxin:Protochlorophyllide-A 7,8-Oxidoreductase | Protochlorophyllide + H2O + ATP + H+ ⇌ Chlorophyllide + ADP + Phosphate | cytosol | 1.18.-.-, 1.3.7.7 | proc:Ptc2401_02080 | -
Hydrogenobyrinic-Acid-A,C-Diamide:Cobalt Cobalt-Ligase (Adp-Forming) | Co2+ + Hydrogenobyrinate diamide + H2O + ATP ⇌ Cob(II)yrinate diamide + ADP + Phosphate + 5 H+ | cytosol | 6.6.1.2 | xba:C7S18_23995 | -

Genes: saci:Sinac_7157, mgy:MGMSRv2__0909, nzo:SAMEA4504057_1088, nzo:SAMEA4504057_1089, nzo:SAMEA4504057_1445, nzo:SAMEA4504057_1447, nzo:SAMEA4504057_1668, nzo:SAMEA4504057_1720, nzo:SAMEA4504057_2155, nfa:NFA_14400, nzo:SAMEA4504057_0785, snr:SNOUR_37845, bpsa:BBU_1201, bpl:BURPS1106A_1037, mka:MK0192, ntp:CRH09_26210, pth:PTH_0951, fpr:FP2_02770, fpa:FPR_29210, hau:Haur_1060, mgm:Mmc1_0537, tto:Thethe_02117, nzo:SAMEA4504057_1894, proc:Ptc2401_02080, nzo:SAMEA4504057_1448, nzo:SAMEA4504057_2218, sth:STH483, sthr:BXT84_08900, xba:C7S18_23995, kal:KALB_1452, nzo:SAMEA4504057_1533, kre:GWK63_00375